Cardiolipin Biosynthesis CL(a-13:0/i-22:0/i-16:0/i-20:0) (SMP0048671, PW049578)

Organism: Homo sapiens
Category: Disease

Summary:
Cardiolipin (CL) is an important component of the inner mitochondrial membrane where it constitutes about 20% of the total lipid composition. It is essential for the optimal function of numerous enzymes that are involved in mitochondrial energy metabolism. (Wikipedia) Cardiolipin biosynthesis occurs mainly in the mitochondria, but there also exists an alternative synthesis route for CDP-diacylglycerol that takes place in the endoplasmic reticulum. This second route may supplement this pathway. All membrane-localized enzymes are coloured dark green in the image. First, dihydroxyacetone phosphate (or glycerone phosphate) from glycolysis is used by the cytosolic enzyme glycerol-3-phosphate dehydrogenase [NAD(+)] to synthesize sn-glycerol 3-phosphate. Second, the mitochondrial outer membrane enzyme glycerol-3-phosphate acyltransferase esterifies an acyl-group to the sn-1 position of sn-glycerol 3-phosphate to form 1-acyl-sn-glycerol 3-phosphate (lysophosphatidic acid or LPA). Third, the enzyme 1-acyl-sn-glycerol-3-phosphate acyltransferase converts LPA into phosphatidic acid (PA or 1,2-diacyl-sn-glycerol 3-phosphate) by esterifying an acyl-group to the sn-2 position of the glycerol backbone. PA is then transferred to the inner mitochondrial membrane to continue cardiolipin synthesis. Fourth, magnesium-dependent phosphatidate cytidylyltransferase catalyzes the conversion of PA into CDP-diacylglycerol. Fifth, CDP-diacylglycerol--glycerol-3-phosphate 3-phosphatidyltransferase synthesizes phosphatidylglycerophosphate (PGP). Sixth, phosphatidylglycerophosphatase and protein-tyrosine phosphatase dephosphorylates PGP to form phosphatidylglycerol (PG). Last, cardiolipin synthase catalyzes the synthesis of cardiolipin by transferring a phosphatidyl group from a second CDP-diacylglycerol to PG. It requires a divalent metal cation cofactor. Newly synthesized cardiolipins undergo remodeling, a process carried out by the enzyme tafazzin. A mutated tafazzin gene disrupts this post-synthetic remodeling and causes Barth syndrome (BTHS), an X-linked human disease (PMID: 16973164). BTHS patients seem to lack acyl specificity and consequently, many potential cardiolipin species can exist (PMID: 16226238).

Steps:
1. NADH + Dihydroxyacetone phosphate + Hydrogen Ion => NAD + Glycerol 3-phosphate; enzyme: Glycerol-3-phosphate dehydrogenase [NAD(+)], cytoplasmic (GPD1)
2. Anteisotridecanoyl-CoA + Glycerol 3-phosphate => Coenzyme A + LPA(a-13:0/0:0); enzyme: Glycerol-3-phosphate acyltransferase 1, mitochondrial (GPAM)
3. LPA(a-13:0/0:0) + Isodocosanoyl-CoA => Coenzyme A + PA(a-13:0/i-22:0); enzyme: 1-acyl-sn-glycerol-3-phosphate acyltransferase epsilon (AGPAT5)
4. Cytidine triphosphate + PA(a-13:0/i-22:0) => CDP-DG(a-13:0/i-22:0) + Pyrophosphate; enzyme: Phosphatidate cytidylyltransferase 2 (CDS2); EC 2.7.7.41
5. CDP-DG(a-13:0/i-22:0) + Glycerol 3-phosphate => PGP(a-13:0/i-22:0) + Cytidine monophosphate; enzyme: CDP-diacylglycerol--glycerol-3-phosphate 3-phosphatidyltransferase, mitochondrial (PGS1); EC 2.7.8.5
6. PGP(a-13:0/i-22:0) + Water => PG(a-13:0/i-22:0) + Phosphate; enzyme: Phosphatidylglycerophosphatase and protein-tyrosine phosphatase 1 (PTPMT1)
7. PG(a-13:0/i-22:0) + CDP-DG(i-16:0/i-20:0) => Cytidine monophosphate + CL(a-13:0/i-22:0/i-16:0/i-20:0); enzyme: Cardiolipin synthase (CRLS1)

Linked pathways:
Glycolysis via Dihydroxyacetone phosphate

Proteins:
Phosphatidate cytidylyltransferase 2 (CDS2, O95674); Cardiolipin synthase (CRLS1, Q9UJA2); CDP-diacylglycerol--glycerol-3-phosphate 3-phosphatidyltransferase, mitochondrial (PGS1, Q32NB8); Glycerol-3-phosphate acyltransferase 1, mitochondrial (GPAM, Q9HCL2); Glycerol-3-phosphate dehydrogenase [NAD(+)], cytoplasmic (GPD1, P21695); Phosphatidylglycerophosphatase and protein-tyrosine phosphatase 1 (PTPMT1, Q8WUK0); 1-acyl-sn-glycerol-3-phosphate acyltransferase epsilon (AGPAT5, Q9NUQ2)

Metabolites:
Anteisotridecanoyl-CoA; CDP-DG(a-13:0/i-22:0); CDP-DG(i-16:0/i-20:0); CL(a-13:0/i-22:0/i-16:0/i-20:0); Coenzyme A; Cytidine monophosphate; Cytidine triphosphate; Dihydroxyacetone phosphate; Glycerol 3-phosphate; Hydrogen Ion; Isodocosanoyl-CoA; LPA(a-13:0/0:0); NAD; NADH; PA(a-13:0/i-22:0); PG(a-13:0/i-22:0); PGP(a-13:0/i-22:0); Phosphate; Pyrophosphate; Water

References:
PMID 16678169, PMID 21173190, PMID 22409430, PMID 18238778, PMID 16460752, PMID 24549054, PMID 7772607, PMID 14702039, PMID 17974005